Glycerophospholipid metabolism in Blautia nov ERR2230110 (part 2 of 2)
Subsystem of AGORA2 Blautia nov ERR2230110, a genome-scale metabolic model of Blautia nov ERR2230110, version 2.01. It holds 165 reactions and 24 genes.

87. anteisopentadecanoyl-phosphatidylserine decarboxylase, EC 4.1.1.65
   H+ + Phosphatidylserine (12-methyl-tetradecanoyl, anteiso-C15) => CO2 + Phosphatidylethanolamine (12-methyl-tetradecanoyl, anteiso-C15)  (cytosol)
   Genes: ERR2230110.contigs.RAST.CDS.2352

88. anteisoheptadecanoyl-glycerol-3-phosphate O-acyltransferase, EC 2.3.1.15
   fa12coa,Anteiso-C17:0 CoA Anteisoheptadecanoyl-CoA + Glycerol 3-phosphate => 1-anteisoheptadecanoyl-sn-glycerol 3-phosphate (14-methyl-hexadecanoyl, anteiso-C17) + CoA  (cytosol)
   Genes: ERR2230110.contigs.RAST.CDS.1983 and ERR2230110.contigs.RAST.CDS.3161

89. anteisoheptadecanoyl-1-acylglycerol-3-phosphate O-acyltransferase, EC 2.3.1.51
   1-anteisoheptadecanoyl-sn-glycerol 3-phosphate (14-methyl-hexadecanoyl, anteiso-C17) + fa12coa,Anteiso-C17:0 CoA Anteisoheptadecanoyl-CoA => CoA + 1,2-dianteisoheptadecanoyl-sn-glycerol 3-phosphate (14-methyl-hexadecanoyl, anteiso-C17)  (cytosol)
   Genes: ERR2230110.contigs.RAST.CDS.1114 or ERR2230110.contigs.RAST.CDS.453

90. anteisoheptadecanoyl-phosphatidate cytidylyltransferase, EC 2.7.7.41
   CTP + H+ + 1,2-dianteisoheptadecanoyl-sn-glycerol 3-phosphate (14-methyl-hexadecanoyl, anteiso-C17) => CDP-1,2-dianteisoheptadecanoylglycerol (14-methyl-hexadecanoyl, anteiso-C17) + Diphosphate  (cytosol)
   Genes: ERR2230110.contigs.RAST.CDS.2046

91. anteisoheptadecanoyl-CDPdiacylglycerolsn-glycerol-3-phosphate 3-phosphatidyltransferase, EC 2.7.8.5
   CDP-1,2-dianteisoheptadecanoylglycerol (14-methyl-hexadecanoyl, anteiso-C17) + Glycerol 3-phosphate => CMP + H+ + Phosphatidylglycerophosphate (14-methyl-hexadecanoyl, anteiso-C17)  (cytosol)
   Genes: ERR2230110.contigs.RAST.CDS.3212 or ERR2230110.contigs.RAST.CDS.989 or ERR2230110.contigs.RAST.CDS.555

92. anteisoheptadecanoyl-Phosphatidylglycerophosphate phosphohydrolase, EC 3.1.3.27
   H2O + Phosphatidylglycerophosphate (14-methyl-hexadecanoyl, anteiso-C17) => Phosphatidylglycerol (14-methyl-hexadecanoyl, anteiso-C17) + phosphate  (cytosol)
   Genes: ERR2230110.contigs.RAST.CDS.592

93. anteisoheptadecanoyl-CDPdiacylglycerol-serine O-phosphatidyltransferase, EC 2.7.8.8
   CDP-1,2-dianteisoheptadecanoylglycerol (14-methyl-hexadecanoyl, anteiso-C17) + L-serine => CMP + H+ + Phosphatidylserine (14-methyl-hexadecanoyl, anteiso-C17)  (cytosol)
   Genes: ERR2230110.contigs.RAST.CDS.2353

94. anteisoheptadecanoyl-phosphatidylserine decarboxylase, EC 4.1.1.65
   H+ + Phosphatidylserine (14-methyl-hexadecanoyl, anteiso-C17) => CO2 + Phosphatidylethanolamine (14-methyl-hexadecanoyl, anteiso-C17)  (cytosol)
   Genes: ERR2230110.contigs.RAST.CDS.2352

95. isotetradecanoyl-glycerol-3-phosphate O-acyltransferase, EC 2.3.1.15
   Glycerol 3-phosphate + H+ + fa1coa,Iso-C14:0 CoA Isotetradecanoyl-CoA => 1-isotetradecanoyl-sn-glycerol 3-phosphate (12-methyl-tridecanoyl, iso-C14) + CoA  (cytosol)
   Genes: ERR2230110.contigs.RAST.CDS.3161 and ERR2230110.contigs.RAST.CDS.1983

96. isotetradecanoyl-1-acylglycerol-3-phosphate O-acyltransferase, EC 2.3.1.51
   1-isotetradecanoyl-sn-glycerol 3-phosphate (12-methyl-tridecanoyl, iso-C14) + fa1coa,Iso-C14:0 CoA Isotetradecanoyl-CoA => CoA + H+ + 1,2-diisotetradecanoyl-sn-glycerol 3-phosphate (12-methyl-tridecanoyl, iso-C14)  (cytosol)
   Genes: ERR2230110.contigs.RAST.CDS.453 or ERR2230110.contigs.RAST.CDS.1114

97. isotetradecanoyl-phosphatidate cytidylyltransferase, EC 2.7.7.41
   CTP + H+ + 1,2-diisotetradecanoyl-sn-glycerol 3-phosphate (12-methyl-tridecanoyl, iso-C14) => CDP-1,2-diisotetradecanoylglycerol (12-methyl-tridecanoyl, iso-C14) + Diphosphate  (cytosol)
   Genes: ERR2230110.contigs.RAST.CDS.2046

98. isotetradecanoyl-CDPdiacylglycerolsn-glycerol-3-phosphate 3-phosphatidyltransferase, EC 2.7.8.5
   CDP-1,2-diisotetradecanoylglycerol (12-methyl-tridecanoyl, iso-C14) + Glycerol 3-phosphate => CMP + H+ + Phosphatidylglycerophosphate (12-methyltridecanoyl, iso-C14)  (cytosol)
   Genes: ERR2230110.contigs.RAST.CDS.3212 or ERR2230110.contigs.RAST.CDS.555 or ERR2230110.contigs.RAST.CDS.989

99. isotetradecanoyl-Phosphatidylglycerophosphate phosphohydrolase, EC 3.1.3.27
   H2O + Phosphatidylglycerophosphate (12-methyltridecanoyl, iso-C14) => Phosphatidylglycerol (12-methyltridecanoyl, iso-C14) + phosphate  (cytosol)
   Genes: ERR2230110.contigs.RAST.CDS.592

100. isotetradecanoyl-CDPdiacylglycerol-serine O-phosphatidyltransferase, EC 2.7.8.8
   CDP-1,2-diisotetradecanoylglycerol (12-methyl-tridecanoyl, iso-C14) + L-serine => CMP + H+ + Phosphatidylserine (12-methyl-tridecanoyl, iso-C14)  (cytosol)
   Genes: ERR2230110.contigs.RAST.CDS.2353

101. isotetradecanoyl-phosphatidylserine decarboxylase, EC 4.1.1.65
   H+ + Phosphatidylserine (12-methyl-tridecanoyl, iso-C14) => CO2 + Phosphatidylethanolamine (12-methyl-tridecanoyl, iso-C14)  (cytosol)
   Genes: ERR2230110.contigs.RAST.CDS.2352

102. isopentadecanoyl-glycerol-3-phosphate O-acyltransferase, EC 2.3.1.15
   Glycerol 3-phosphate + H+ + fa3coa,Iso-C15:0 CoA Isopentadecanoyl-CoA => 1-isopentadecanoyl-sn-glycerol 3-phosphate (13-methyl-tetradecanoyl, iso-C15) + CoA  (cytosol)
   Genes: ERR2230110.contigs.RAST.CDS.3161 and ERR2230110.contigs.RAST.CDS.1983

103. isopentadecanoyl-1-acylglycerol-3-phosphate O-acyltransferase, EC 2.3.1.51
   1-isopentadecanoyl-sn-glycerol 3-phosphate (13-methyl-tetradecanoyl, iso-C15) + fa3coa,Iso-C15:0 CoA Isopentadecanoyl-CoA => CoA + H+ + 1,2-diisopentadecanoyl-sn-glycerol 3-phosphate (13-methyl-tetradecanoyl, iso-C15)  (cytosol)
   Genes: ERR2230110.contigs.RAST.CDS.453 or ERR2230110.contigs.RAST.CDS.1114

104. isopentadecanoyl-phosphatidate cytidylyltransferase, EC 2.7.7.41
   CTP + H+ + 1,2-diisopentadecanoyl-sn-glycerol 3-phosphate (13-methyl-tetradecanoyl, iso-C15) => CDP-1,2-diisopentadecanoylglycerol (13-methyl-tetradecanoyl, iso-C15) + Diphosphate  (cytosol)
   Genes: ERR2230110.contigs.RAST.CDS.2046

105. isopentadecanoyl-CDPdiacylglycerolsn-glycerol-3-phosphate 3-phosphatidyltransferase, EC 2.7.8.5
   CDP-1,2-diisopentadecanoylglycerol (13-methyl-tetradecanoyl, iso-C15) + Glycerol 3-phosphate => CMP + H+ + Phosphatidylglycerophosphate (13-methyltetradecanoyl, iso-C15)  (cytosol)
   Genes: ERR2230110.contigs.RAST.CDS.555 or ERR2230110.contigs.RAST.CDS.989 or ERR2230110.contigs.RAST.CDS.3212

106. isopentadecanoyl-Phosphatidylglycerophosphate phosphohydrolase, EC 3.1.3.27
   H2O + Phosphatidylglycerophosphate (13-methyltetradecanoyl, iso-C15) => Phosphatidylglycerol (13-methyltetradecanoyl, iso-C15) + phosphate  (cytosol)
   Genes: ERR2230110.contigs.RAST.CDS.592

107. isopentadecanoyl-CDPdiacylglycerol-serine O-phosphatidyltransferase, EC 2.7.8.8
   CDP-1,2-diisopentadecanoylglycerol (13-methyl-tetradecanoyl, iso-C15) + L-serine => CMP + H+ + Phosphatidylserine (13-methyl-tetradecanoyl, iso-C15)  (cytosol)
   Genes: ERR2230110.contigs.RAST.CDS.2353

108. isopentadecanoyl-phosphatidylserine decarboxylase, EC 4.1.1.65
   H+ + Phosphatidylserine (13-methyl-tetradecanoyl, iso-C15) => CO2 + Phosphatidylethanolamine (13-methyl-tetradecanoyl, iso-C15)  (cytosol)
   Genes: ERR2230110.contigs.RAST.CDS.2352

109. isohexadecanoyl-glycerol-3-phosphate O-acyltransferase, EC 2.3.1.15
   Glycerol 3-phosphate + H+ + fa6coa,Iso-C16:0 CoA Isohexadecanoyl-CoA => 1-isohexadecanoyl-sn-glycerol 3-phosphate (14-methyl-pentadecanoyl, iso-C16) + CoA  (cytosol)
   Genes: ERR2230110.contigs.RAST.CDS.1983 and ERR2230110.contigs.RAST.CDS.3161

110. isohexadecanoyl-1-acylglycerol-3-phosphate O-acyltransferase, EC 2.3.1.51
   1-isohexadecanoyl-sn-glycerol 3-phosphate (14-methyl-pentadecanoyl, iso-C16) + fa6coa,Iso-C16:0 CoA Isohexadecanoyl-CoA => CoA + H+ + 1,2-diisohexadecanoyl-sn-glycerol 3-phosphate (14-methyl-pentadecanoyl, iso-C16)  (cytosol)
   Genes: ERR2230110.contigs.RAST.CDS.1114 or ERR2230110.contigs.RAST.CDS.453

111. isohexadecanoyl-phosphatidate cytidylyltransferase, EC 2.7.7.41
   CTP + H+ + 1,2-diisohexadecanoyl-sn-glycerol 3-phosphate (14-methyl-pentadecanoyl, iso-C16) => CDP-1,2-diisohexadecanoylglycerol (14-methyl-pentadecanoyl, iso-C16) + Diphosphate  (cytosol)
   Genes: ERR2230110.contigs.RAST.CDS.2046

112. isohexadecanoyl-CDPdiacylglycerolsn-glycerol-3-phosphate 3-phosphatidyltransferase, EC 2.7.8.5
   CDP-1,2-diisohexadecanoylglycerol (14-methyl-pentadecanoyl, iso-C16) + Glycerol 3-phosphate => CMP + H+ + Phosphatidylglycerophosphate (14-methylpentadecanoyl, iso-C16)  (cytosol)
   Genes: ERR2230110.contigs.RAST.CDS.3212 or ERR2230110.contigs.RAST.CDS.555 or ERR2230110.contigs.RAST.CDS.989

113. isohexadecanoyl-Phosphatidylglycerophosphate phosphohydrolase, EC 3.1.3.27
   H2O + Phosphatidylglycerophosphate (14-methylpentadecanoyl, iso-C16) => Phosphatidylglycerol (14-methylpentadecanoyl, iso-C16) + phosphate  (cytosol)
   Genes: ERR2230110.contigs.RAST.CDS.592

114. isohexadecanoyl-CDPdiacylglycerol-serine O-phosphatidyltransferase, EC 2.7.8.8
   CDP-1,2-diisohexadecanoylglycerol (14-methyl-pentadecanoyl, iso-C16) + L-serine => CMP + H+ + Phosphatidylserine (14-methyl-pentadecanoyl, iso-C16)  (cytosol)
   Genes: ERR2230110.contigs.RAST.CDS.2353

115. isohexadecanoyl-phosphatidylserine decarboxylase, EC 4.1.1.65
   H+ + Phosphatidylserine (14-methyl-pentadecanoyl, iso-C16) => CO2 + Phosphatidylethanolamine (14-methyl-pentadecanoyl, iso-C16)  (cytosol)
   Genes: ERR2230110.contigs.RAST.CDS.2352

116. isoheptadecanoyl-glycerol-3-phosphate O-acyltransferase, EC 2.3.1.15
   Glycerol 3-phosphate + fa11coa, Iso-C17:0 CoA Isoheptadecanoyl-CoA => 1-isoheptadecanoyl-sn-glycerol 3-phosphate (15-methyl-hexadecanoyl, iso-C17) + CoA  (cytosol)
   Genes: ERR2230110.contigs.RAST.CDS.1983 and ERR2230110.contigs.RAST.CDS.3161

117. isoheptadecanoyl-1-acylglycerol-3-phosphate O-acyltransferase, EC 2.3.1.51
   1-isoheptadecanoyl-sn-glycerol 3-phosphate (15-methyl-hexadecanoyl, iso-C17) + fa11coa, Iso-C17:0 CoA Isoheptadecanoyl-CoA => CoA + 1,2-diisoheptadecanoyl-sn-glycerol 3-phosphate (15-methyl-hexadecanoyl, iso-C17)  (cytosol)
   Genes: ERR2230110.contigs.RAST.CDS.453 or ERR2230110.contigs.RAST.CDS.1114

118. isoheptadecanoyl-phosphatidate cytidylyltransferase, EC 2.7.7.41
   CTP + H+ + 1,2-diisoheptadecanoyl-sn-glycerol 3-phosphate (15-methyl-hexadecanoyl, iso-C17) => CDP-1,2-diisoheptadecanoylglycerol (15-methyl-hexadecanoyl, iso-C17) + Diphosphate  (cytosol)
   Genes: ERR2230110.contigs.RAST.CDS.2046

119. isoheptadecanoyl-CDPdiacylglycerolsn-glycerol-3-phosphate 3-phosphatidyltransferase, EC 2.7.8.5
   CDP-1,2-diisoheptadecanoylglycerol (15-methyl-hexadecanoyl, iso-C17) + Glycerol 3-phosphate => CMP + H+ + Phosphatidylglycerophosphate (15-methyl-hexadecanoyl, iso-C17)  (cytosol)
   Genes: ERR2230110.contigs.RAST.CDS.989 or ERR2230110.contigs.RAST.CDS.555 or ERR2230110.contigs.RAST.CDS.3212

120. isoheptadecanoyl-Phosphatidylglycerophosphate phosphohydrolase, EC 3.1.3.27
   H2O + Phosphatidylglycerophosphate (15-methyl-hexadecanoyl, iso-C17) => Phosphatidylglycerol (15-methyl-hexadecanoyl, iso-C17) + phosphate  (cytosol)
   Genes: ERR2230110.contigs.RAST.CDS.592

121. isoheptadecanoyl-CDPdiacylglycerol-serine O-phosphatidyltransferase, EC 2.7.8.8
   CDP-1,2-diisoheptadecanoylglycerol (15-methyl-hexadecanoyl, iso-C17) + L-serine => CMP + H+ + Phosphatidylserine (15-methyl-hexadecanoyl, iso-C17)  (cytosol)
   Genes: ERR2230110.contigs.RAST.CDS.2353

122. isoheptadecanoyl-phosphatidylserine decarboxylase, EC 4.1.1.65
   H+ + Phosphatidylserine (15-methyl-hexadecanoyl, iso-C17) => CO2 + Phosphatidylethanolamine (15-methyl-hexadecanoyl, iso-C17)  (cytosol)
   Genes: ERR2230110.contigs.RAST.CDS.2352

123. glycerol-3-phosphate cytidylyltransferase, EC 2.7.7.39
   CTP + Glycerol 3-phosphate + H+ => CDPglycerol + Diphosphate  (cytosol)
   Genes: ERR2230110.contigs.RAST.CDS.2074 or ERR2230110.contigs.RAST.CDS.2056

124. Glycerol-3-Phosphate Dehydrogenase (NAD), EC 1.1.1.94
   Glycerol 3-phosphate + NAD+ <=> Dihydroxyacetone phosphate + H+ + NADH  (cytosol)
   Genes: ERR2230110.contigs.RAST.CDS.1982

125. glycerol-3-phosphate dehydrogenase (NADP), EC 1.1.1.94
   Glycerol 3-phosphate + NADP+ => Dihydroxyacetone phosphate + H+ + NADPH  (cytosol)
   Genes: ERR2230110.contigs.RAST.CDS.1982

126. Phosphatidylserine syntase (n-C14:0), EC 2.7.8.8
   CDP-1,2-ditetradecanoylglycerol + L-serine => CMP + H+ + phosphatidylserine (ditetradecanoyl, n-C14:0)  (cytosol)
   Genes: ERR2230110.contigs.RAST.CDS.2353

127. Phosphatidylserine decarboxylase (n-C14:0), EC 4.1.1.65
   H+ + phosphatidylserine (ditetradecanoyl, n-C14:0) => CO2 + phosphatidylethanolamine (ditetradecanoyl, n-C14:0)  (cytosol)
   Genes: ERR2230110.contigs.RAST.CDS.2352

128. Glycerophosphodiester Phosphodiesterase (Glycerophosphocholine), EC 3.1.4.2, 3.1.4.46
   sn-Glycero-3-phosphocholine + H2O => Choline + Glycerol 3-phosphate + H+  (cytosol)
   Genes: ERR2230110.contigs.RAST.CDS.2887

129. Lysophospholipase L1 (2-acylglycerophosphoethanolamine, n-C12:0), EC 3.1.1.5
   1-Acyl-sn-glycero-3-phosphoethanolamine (n-C12:0) + H2O => laurate + sn-Glycero-3-phosphoethanolamine + H+  (cytosol)
   Genes: ERR2230110.contigs.RAST.CDS.2716 or ERR2230110.contigs.RAST.CDS.2500

130. Glycerophosphodiester phosphodiesterase (Glycerophosphoethanolamine), EC 3.1.4.46
   sn-Glycero-3-phosphoethanolamine + H2O => Ethanolamine + Glycerol 3-phosphate + H+  (cytosol)
   Genes: ERR2230110.contigs.RAST.CDS.2887

131. Lysophospholipase L1 (2-acylglycerophosphoethanolamine, n-C14:0), EC 3.1.1.5
   1-Acyl-sn-glycero-3-phosphoethanolamine (n-C14:0) + H2O => sn-Glycero-3-phosphoethanolamine + H+ + tetradecanoate (n-C14:0)  (cytosol)
   Genes: ERR2230110.contigs.RAST.CDS.2716 or ERR2230110.contigs.RAST.CDS.2500

132. Lysophospholipase L1 (2-acylglycerophosphoethanolamine, n-C14:1), EC 3.1.1.5
   1-Acyl-sn-glycero-3-phosphoethanolamine (n-C14:1) + H2O => sn-Glycero-3-phosphoethanolamine + H+ + tetradecenoate (n-C14:1)  (cytosol)
   Genes: ERR2230110.contigs.RAST.CDS.2716 or ERR2230110.contigs.RAST.CDS.2500

133. Lysophospholipase L1 (2-acylglycerophosphoethanolamine, n-C16:0), EC 3.1.1.5
   1-Acyl-sn-glycero-3-phosphoethanolamine (n-C16:0) + H2O => sn-Glycero-3-phosphoethanolamine + H+ + Hexadecanoate (n-C16:0)  (cytosol)
   Genes: ERR2230110.contigs.RAST.CDS.2716 or ERR2230110.contigs.RAST.CDS.2500

134. Lysophospholipase L1 (2-acylglycerophosphoethanolamine, n-C16:1), EC 3.1.1.5
   1-Acyl-sn-glycero-3-phosphoethanolamine (n-C16:1) + H2O => sn-Glycero-3-phosphoethanolamine + H+ + Hexadecenoate (n-C16:1)  (cytosol)
   Genes: ERR2230110.contigs.RAST.CDS.2716 or ERR2230110.contigs.RAST.CDS.2500

135. Lysophospholipase L1 (2-acylglycerophosphoethanolamine, n-C18:0), EC 3.1.1.5
   1-Acyl-sn-glycero-3-phosphoethanolamine (n-C18:0) + H2O => sn-Glycero-3-phosphoethanolamine + H+ + octadecanoate (n-C18:0)  (cytosol)
   Genes: ERR2230110.contigs.RAST.CDS.2716 or ERR2230110.contigs.RAST.CDS.2500

136. Lysophospholipase L1 (2-acylglycerophosphoethanolamine, n-C18:1), EC 3.1.1.5
   1-Acyl-sn-glycero-3-phosphoethanolamine (n-C18:1) + H2O => sn-Glycero-3-phosphoethanolamine + H+ + octadecenoate (n-C18:1)  (cytosol)
   Genes: ERR2230110.contigs.RAST.CDS.2716 or ERR2230110.contigs.RAST.CDS.2500

137. Lysophospholipase L1 (2-acylglycerophosphoglycerol, n-C12:0), EC 3.1.1.5
   1-Acyl-sn-glycero-3-phosphoglycerol (n-C12:0) + H2O => laurate + Glycerophosphoglycerol + H+  (cytosol)
   Genes: ERR2230110.contigs.RAST.CDS.2716 or ERR2230110.contigs.RAST.CDS.2500

138. Glycerophosphodiester phosphodiesterase (Glycerophosphoglycerol), EC 3.1.4.46
   Glycerophosphoglycerol + H2O => Glycerol 3-phosphate + Glycerol + H+  (cytosol)
   Genes: ERR2230110.contigs.RAST.CDS.2887

139. Lysophospholipase L1 (2-acylglycerophosphoglycerol, n-C14:0), EC 3.1.1.5
   1-Acyl-sn-glycero-3-phosphoglycerol (n-C14:0) + H2O => Glycerophosphoglycerol + H+ + tetradecanoate (n-C14:0)  (cytosol)
   Genes: ERR2230110.contigs.RAST.CDS.2716 or ERR2230110.contigs.RAST.CDS.2500

140. Lysophospholipase L1 (2-acylglycerophosphoglycerol, n-C14:1), EC 3.1.1.5
   1-Acyl-sn-glycero-3-phosphoglycerol (n-C14:1) + H2O => Glycerophosphoglycerol + H+ + tetradecenoate (n-C14:1)  (cytosol)
   Genes: ERR2230110.contigs.RAST.CDS.2716 or ERR2230110.contigs.RAST.CDS.2500

141. Lysophospholipase L1 (2-acylglycerophosphoglycerol, n-C16:0), EC 3.1.1.5
   1-Acyl-sn-glycero-3-phosphoglycerol (n-C16:0) + H2O => Glycerophosphoglycerol + H+ + Hexadecanoate (n-C16:0)  (cytosol)
   Genes: ERR2230110.contigs.RAST.CDS.2716 or ERR2230110.contigs.RAST.CDS.2500

142. Lysophospholipase L1 (2-acylglycerophosphoglycerol, n-C16:1), EC 3.1.1.5
   1-Acyl-sn-glycero-3-phosphoglycerol (n-C16:1) + H2O => Glycerophosphoglycerol + H+ + Hexadecenoate (n-C16:1)  (cytosol)
   Genes: ERR2230110.contigs.RAST.CDS.2716 or ERR2230110.contigs.RAST.CDS.2500

143. Lysophospholipase L1 (2-acylglycerophosphoglycerol, n-C18:0), EC 3.1.1.5
   1-Acyl-sn-glycero-3-phosphoglycerol (n-C18:0) + H2O => Glycerophosphoglycerol + H+ + octadecanoate (n-C18:0)  (cytosol)
   Genes: ERR2230110.contigs.RAST.CDS.2716 or ERR2230110.contigs.RAST.CDS.2500

144. Lysophospholipase L1 (2-acylglycerophosphoglycerol, n-C18:1), EC 3.1.1.5
   1-Acyl-sn-glycero-3-phosphoglycerol (n-C18:1) + H2O => Glycerophosphoglycerol + H+ + octadecenoate (n-C18:1)  (cytosol)
   Genes: ERR2230110.contigs.RAST.CDS.2716 or ERR2230110.contigs.RAST.CDS.2500

145. Lysophospholipase L2 (2-acylglycerophosphotidate, n-C12:0), EC 3.1.1.5
   2-dodecanoyl-sn-glycerol 3-phosphate + H2O => laurate + Glycerol 3-phosphate + 2 H+  (cytosol)
   Genes: ERR2230110.contigs.RAST.CDS.2716 or ERR2230110.contigs.RAST.CDS.2500

146. Lysophospholipase L2 (2-acylglycerophosphotidate, n-C14:0), EC 3.1.1.5
   2-tetradecanoyl-sn-glycerol 3-phosphate + H2O => Glycerol 3-phosphate + 2 H+ + tetradecanoate (n-C14:0)  (cytosol)
   Genes: ERR2230110.contigs.RAST.CDS.2716 or ERR2230110.contigs.RAST.CDS.2500

147. Lysophospholipase L2 (2-acylglycerophosphotidate, n-C14:1), EC 3.1.1.5
   2-tetradec-7-enoyl-sn-glycerol 3-phosphate + H2O => Glycerol 3-phosphate + 2 H+ + tetradecenoate (n-C14:1)  (cytosol)
   Genes: ERR2230110.contigs.RAST.CDS.2716 or ERR2230110.contigs.RAST.CDS.2500

148. Lysophospholipase L2 (2-acylglycerophosphotidate, n-C16:0), EC 3.1.1.5
   2-hexadecanoyl-sn-glycerol 3-phosphate + H2O => Glycerol 3-phosphate + 2 H+ + Hexadecanoate (n-C16:0)  (cytosol)
   Genes: ERR2230110.contigs.RAST.CDS.2716 or ERR2230110.contigs.RAST.CDS.2500

149. Lysophospholipase L2 (2-acylglycerophosphotidate, n-C16:1), EC 3.1.1.5
   2-hexadec-9-enoyl-sn-glycerol 3-phosphate + H2O => Glycerol 3-phosphate + 2 H+ + Hexadecenoate (n-C16:1)  (cytosol)
   Genes: ERR2230110.contigs.RAST.CDS.2716 or ERR2230110.contigs.RAST.CDS.2500

150. Lysophospholipase L2 (2-acylglycerophosphotidate, n-C18:0), EC 3.1.1.5
   2-octadecanoyl-sn-glycerol 3-phosphate + H2O => Glycerol 3-phosphate + 2 H+ + octadecanoate (n-C18:0)  (cytosol)
   Genes: ERR2230110.contigs.RAST.CDS.2716 or ERR2230110.contigs.RAST.CDS.2500

151. Lysophospholipase L2 (2-acylglycerophosphotidate, n-C18:1), EC 3.1.1.5
   2-octadec-11-enoyl-sn-glycerol 3-phosphate + H2O => Glycerol 3-phosphate + 2 H+ + octadecenoate (n-C18:1)  (cytosol)
   Genes: ERR2230110.contigs.RAST.CDS.2716 or ERR2230110.contigs.RAST.CDS.2500

152. Lysophospholipase L2 (2-acylglycerophosphoethanolamine, n-C12:0), EC 3.1.1.5
   2-Acyl-sn-glycero-3-phosphoethanolamine (n-C12:0) + H2O => laurate + sn-Glycero-3-phosphoethanolamine + H+  (cytosol)
   Genes: ERR2230110.contigs.RAST.CDS.2716 or ERR2230110.contigs.RAST.CDS.2500

153. Lysophospholipase L2 (2-acylglycerophosphoethanolamine, n-C14:0), EC 3.1.1.5
   2-Acyl-sn-glycero-3-phosphoethanolamine (n-C14:0) + H2O => sn-Glycero-3-phosphoethanolamine + H+ + tetradecanoate (n-C14:0)  (cytosol)
   Genes: ERR2230110.contigs.RAST.CDS.2716 or ERR2230110.contigs.RAST.CDS.2500

154. Lysophospholipase L2 (2-acylglycerophosphoethanolamine, n-C14:1), EC 3.1.1.5
   2-Acyl-sn-glycero-3-phosphoethanolamine (n-C14:1) + H2O => sn-Glycero-3-phosphoethanolamine + H+ + tetradecenoate (n-C14:1)  (cytosol)
   Genes: ERR2230110.contigs.RAST.CDS.2716 or ERR2230110.contigs.RAST.CDS.2500

155. Lysophospholipase L2 (2-acylglycerophosphoethanolamine, n-C16:0), EC 3.1.1.5
   2-Acyl-sn-glycero-3-phosphoethanolamine (n-C16:0) + H2O => sn-Glycero-3-phosphoethanolamine + H+ + Hexadecanoate (n-C16:0)  (cytosol)
   Genes: ERR2230110.contigs.RAST.CDS.2716 or ERR2230110.contigs.RAST.CDS.2500

156. Lysophospholipase L2 (2-acylglycerophosphoethanolamine, n-C16:1), EC 3.1.1.5
   2-Acyl-sn-glycero-3-phosphoethanolamine (n-C16:1) + H2O => sn-Glycero-3-phosphoethanolamine + H+ + Hexadecenoate (n-C16:1)  (cytosol)
   Genes: ERR2230110.contigs.RAST.CDS.2716 or ERR2230110.contigs.RAST.CDS.2500

157. Lysophospholipase L2 (2-acylglycerophosphoethanolamine, n-C18:0), EC 3.1.1.5
   2-Acyl-sn-glycero-3-phosphoethanolamine (n-C18:0) + H2O => sn-Glycero-3-phosphoethanolamine + H+ + octadecanoate (n-C18:0)  (cytosol)
   Genes: ERR2230110.contigs.RAST.CDS.2716 or ERR2230110.contigs.RAST.CDS.2500

158. Lysophospholipase L2 (2-acylglycerophosphoethanolamine, n-C18:1), EC 3.1.1.5
   2-Acyl-sn-glycero-3-phosphoethanolamine (n-C18:1) + H2O => sn-Glycero-3-phosphoethanolamine + H+ + octadecenoate (n-C18:1)  (cytosol)
   Genes: ERR2230110.contigs.RAST.CDS.2716 or ERR2230110.contigs.RAST.CDS.2500

159. Lysophospholipase L2 (2-acylglycerophosphoglycerol, n-C12:0), EC 3.1.1.5
   2-Acyl-sn-glycero-3-phosphoglycerol (n-C12:0) + H2O => laurate + Glycerophosphoglycerol + H+  (cytosol)
   Genes: ERR2230110.contigs.RAST.CDS.2716 or ERR2230110.contigs.RAST.CDS.2500

160. Lysophospholipase L2 (2-acylglycerophosphoglycerol, n-C14:0), EC 3.1.1.5
   2-Acyl-sn-glycero-3-phosphoglycerol (n-C14:0) + H2O => Glycerophosphoglycerol + H+ + tetradecanoate (n-C14:0)  (cytosol)
   Genes: ERR2230110.contigs.RAST.CDS.2716 or ERR2230110.contigs.RAST.CDS.2500

161. Lysophospholipase L2 (2-acylglycerophosphoglycerol, n-C14:1), EC 3.1.1.5
   2-Acyl-sn-glycero-3-phosphoglycerol (n-C14:1) + H2O => Glycerophosphoglycerol + H+ + tetradecenoate (n-C14:1)  (cytosol)
   Genes: ERR2230110.contigs.RAST.CDS.2716 or ERR2230110.contigs.RAST.CDS.2500

162. Lysophospholipase L2 (2-acylglycerophosphoglycerol, n-C16:0), EC 3.1.1.5
   2-Acyl-sn-glycero-3-phosphoglycerol (n-C16:0) + H2O => Glycerophosphoglycerol + H+ + Hexadecanoate (n-C16:0)  (cytosol)
   Genes: ERR2230110.contigs.RAST.CDS.2716 or ERR2230110.contigs.RAST.CDS.2500

163. Lysophospholipase L2 (2-acylglycerophosphoglycerol, n-C16:1), EC 3.1.1.5
   2-Acyl-sn-glycero-3-phosphoglycerol (n-C16:1) + H2O => Glycerophosphoglycerol + H+ + Hexadecenoate (n-C16:1)  (cytosol)
   Genes: ERR2230110.contigs.RAST.CDS.2716 or ERR2230110.contigs.RAST.CDS.2500

164. Lysophospholipase L2 (2-acylglycerophosphoglycerol, n-C18:0), EC 3.1.1.5
   2-Acyl-sn-glycero-3-phosphoglycerol (n-C18:0) + H2O => Glycerophosphoglycerol + H+ + octadecanoate (n-C18:0)  (cytosol)
   Genes: ERR2230110.contigs.RAST.CDS.2716 or ERR2230110.contigs.RAST.CDS.2500

165. Lysophospholipase L2 (2-acylglycerophosphoglycerol, n-C18:1), EC 3.1.1.5
   2-Acyl-sn-glycero-3-phosphoglycerol (n-C18:1) + H2O => Glycerophosphoglycerol + H+ + octadecenoate (n-C18:1)  (cytosol)
   Genes: ERR2230110.contigs.RAST.CDS.2716 or ERR2230110.contigs.RAST.CDS.2500